One subsystem of SRR22360841_bin.2 (ParkinsonLab/Chicken_microbiome), a genome-scale metabolic model of an organism or community that the file does not name: 3 reactions and 2 genes.

1. Orotidine-5'-phosphate:diphosphate phospho-alpha-D-ribosyl-transferase, EC 2.4.2.10
   PRPP + Orotate → H+ + PPi + Orotidylic acid  (cytosol)
   Genes: k141_21941_718_68

2. (S)-Dihydroorotate amidohydrolase, EC 3.5.2.3
   H2O + S-Dihydroorotate ⇌ H+ + N-Carbamoyl-L-aspartate  (cytosol)
   Genes: k141_8003_948_1

3. 5-fluorouridine monophosphate:diphosphate phospho-alpha-D-ribosyl-transferase, EC 2.4.2.10
   PRPP + 5-FU → PPi + 5-Fluorouridine monophosphate  (cytosol)
   Genes: k141_21941_718_68

Genes: k141_21941_718_68, k141_8003_948_1

Subsystem: UMP biosynthesis III